One subsystem of Path2Models BMID000000140264, a genome-scale metabolic model of Escherichia coli O1:K1 / APEC: 28 reactions and 21 genes.
The model assigns no subsystems; reactions are grouped by the KEGG pathway of their KEGG reaction, so a group may be only a fragment of its pathway. Arrows are two-way because the pipeline did not curate directions.

- H2O + 1,4-dihydroxy-2-naphthoyl-CoA(4-) <=> H(+) + 4-(2'-carboxyphenyl)-4-oxobutyryl-CoA in the intracellular. 4-(2-carboxyphenyl)-4-oxobutanoyl-CoA dehydratase (cyclizing) (EC 4.1.3.36), encoded by APECO1_4299.
- diphosphate(3-) + AMP + 4-(2'-carboxyphenyl)-4-oxobutyryl-CoA <=> CoA + 2-succinatobenzoate + ATP in the intracellular. O-Succinylbenzoate:CoA ligase (AMP-forming) (EC 6.2.1.26), encoded by APECO1_4301.
- 2-succinatobenzoate + H2O <=> (1R,6R)-2-(3-carboxylatopropanoyl)-6-hydroxycyclohexa-2,4-diene-1-carboxylate in the intracellular. (1R,6R)-6-hydroxy-2-succinylcyclohexa-2,4-diene-1-carboxylate hydrolyase (2-succinylbenzoate-forming) (EC 4.2.1.113), encoded by APECO1_4300.
- (1R,6R)-2-(3-carboxylatopropanoyl)-6-hydroxycyclohexa-2,4-diene-1-carboxylate + pyruvate <=> 2-succinyl-5-enolpyruvyl-6-hydroxy-3-cyclohexene-1-carboxylate in the intracellular. 2-succinyl-6-hydroxy-2,4-cyclohexadiene-1-carboxylate synthase (EC 4.2.99.20), encoded by APECO1_4298.
- H(+) + 2-oxoglutarate + isochorismate(2-) <=> CO(2) + 2-succinyl-5-enolpyruvyl-6-hydroxy-3-cyclohexene-1-carboxylate in the intracellular. 2-succinyl-5-enolpyruvyl-6-hydroxy-3-cyclohexene-1-carboxylate synthase (EC 2.2.1.9), encoded by APECO1_4297.
- H(+) + 4-Hydroxy-3-polyprenylbenzoate <=> CO(2) + 2-Polyprenylphenol in the intracellular. 4-hydroxy-3-polyprenylbenzoate carboxy-lyase (EC 4.1.1.-), encoded by APECO1_2614 or APECO1_4253.
- H2O + NADP(+) + 2-Polyprenyl-6-hydroxyphenol <=> H(+) + dioxygen + 2-Polyprenylphenol + NADPH in the intracellular. 2-polyprenylphenol,NADPH:oxygen oxidoreductase (6-hydroxylating), encoded by APECO1_2620.
- 3-(all-trans-octaprenyl)benzene-1,2-diol + H2O + NADP(+) <=> H(+) + 2-octaprenylphenol + dioxygen + NADPH in the intracellular. R04987 (EC 1.14.13.-), encoded by APECO1_2620.
- H(+) + 4-hydroxy-3-octaprenylbenzoate <=> CO(2) + 2-octaprenylphenol in the intracellular. 3-octaprenyl-4-hydroxybenzoate carboxy-lyase (EC 4.1.1.-), encoded by APECO1_2614 or APECO1_4253.
- 1,4-dihydroxy-2-naphthoate + all-trans-Octaprenyl diphosphate <=> diphosphate(3-) + CO(2) + 2-Demethylmenaquinone in the intracellular. all-trans-polyprenyl diphosphate:1,4-dihydroxy-2-naphthoate polyprenyltransferase (EC 2.5.1.74), encoded by APECO1_2540.
- H(+) + S-adenosyl-L-homocysteine + Menaquinone <=> S-adenosyl-L-methionine + 2-Demethylmenaquinone in the intracellular. S-adenosyl-L-methione:demethylmenaquinone methyltransferase (EC 2.1.1.163), encoded by APECO1_2622.
- H(+) + S-adenosyl-L-homocysteine + 2-Polyprenyl-6-methoxyphenol <=> S-adenosyl-L-methionine + 2-Polyprenyl-6-hydroxyphenol in the intracellular. S-adenosyl-L-methionine:3-polyprenylcatechol 1-O-methyltransferase (EC 2.1.1.222), encoded by APECO1_4328.
- H(+) + 2-methoxy-6-(all-trans-octaprenyl)phenol + S-adenosyl-L-homocysteine <=> S-adenosyl-L-methionine + 3-(all-trans-octaprenyl)benzene-1,2-diol in the intracellular. S-adenosyl-L-methionine:3-(all-trans-octaprenyl)benzene-1,2-diol 2-O-methyltransferase (EC 2.1.1.222, 2.1.1.64), encoded by APECO1_4328.
- S-adenosyl-L-homocysteine + Ubiquinone <=> S-adenosyl-L-methionine + 2-Polyprenyl-3-methyl-5-hydroxy-6-methoxy-1,4-benzoquinone in the intracellular. R08781 (EC 2.1.1.114, 2.1.1.64), encoded by APECO1_4328.
- H2O + NADP(+) + 2-Polyprenyl-3-methyl-5-hydroxy-6-methoxy-1,4-benzoquinone <=> H(+) + dioxygen + NADPH + 2-Polyprenyl-3-methyl-6-methoxy-1,4-benzoquinone in the intracellular. R08775 (EC 1.14.13.-), encoded by APECO1_1401.
- S-adenosyl-L-homocysteine + 2-Polyprenyl-3-methyl-6-methoxy-1,4-benzoquinone <=> S-adenosyl-L-methionine + 2-Polyprenyl-6-methoxy-1,4-benzoquinone in the intracellular. R08774 (EC 2.1.1.201), encoded by APECO1_2622.
- H2O + 2-Polyprenyl-6-methoxy-1,4-benzoquinone <=> dioxygen + 2-Polyprenyl-6-methoxyphenol in the intracellular. R08773 (EC 1.14.13.-), encoded by APECO1_3621.
- 2-methoxy-6-(all-trans-octaprenyl)phenol + dioxygen + NADPH <=> 6-methoxy-2-octaprenyl-1,4-benzoquinone + H2O + NADP(+) in the intracellular. R04989 (EC 1.14.13.-), encoded by APECO1_3621.
- H(+) + S-adenosyl-L-homocysteine + 2-Octaprenyl-3-methyl-6-methoxy-1,4-benzoquinone <=> S-adenosyl-L-methionine + 6-methoxy-2-octaprenyl-1,4-benzoquinone in the intracellular. methyltransferase (EC 2.1.1.163, 2.1.1.201), encoded by APECO1_2622.
- H(+) + S-adenosyl-L-homocysteine + Ubiquinone-8 <=> S-adenosyl-L-methionine + 5-hydroxy-6-methoxy-3-methyl-2-octaprenyl-1,4-benzoquinone in the intracellular. R05614 (EC 2.1.1.64), encoded by APECO1_4328.
- H2O + NADP(+) + 5-hydroxy-6-methoxy-3-methyl-2-octaprenyl-1,4-benzoquinone <=> H(+) + dioxygen + NADPH + 2-Octaprenyl-3-methyl-6-methoxy-1,4-benzoquinone in the intracellular. 2-Octaprenyl-3-methyl-6-methoxy-1,4-benzoquinone ,NADPH2:oxygen oxidoreductase (EC 1.14.13.-), encoded by APECO1_1401.
- H(+) + Phylloquinone + S-adenosyl-L-homocysteine <=> S-adenosyl-L-methionine + demethylphylloquinone in the intracellular. R06859 (EC 2.1.1.163), encoded by APECO1_2622.
- 1,4-dihydroxy-2-naphthoate + Phytyl diphosphate <=> diphosphate(3-) + CO(2) + demethylphylloquinone in the intracellular. R06858 (EC 2.5.1.-), encoded by APECO1_2540.
- H(+) + diphosphate(3-) + 4-Hydroxy-3-polyprenylbenzoate <=> 4-hydroxybenzoate + all-trans-Polyprenyl diphosphate in the intracellular. Polyisopentenylpyrolinate:4-hydroxybenzoate nonaprenyltransferase (EC 2.5.1.-, 2.5.1.39), encoded by APECO1_2429.
- 4-hydroxybenzoate + pyruvate <=> chorismate(2-) in the intracellular. chorismate pyruvate-lyase (4-hydroxybenzoate-forming) (EC 4.1.3.40), encoded by APECO1_2430.
- chorismate(2-) <=> isochorismate(2-) in the intracellular. chorismate hydroxymutase (EC 5.4.4.2, 5.4.99.6), encoded by APECO1_1456 or APECO1_4296 or APECO1_1052.
- 4-hydroxybenzoate + all-trans-Octaprenyl diphosphate <=> diphosphate(3-) + 4-hydroxy-3-octaprenylbenzoate in the intracellular. all-trans-octaprenyl-diphosphate:4-hydroxybenzoate 3-octaprenyltransferase (EC 2.5.1.-, 2.5.1.39), encoded by APECO1_2429.
- 2-oxoglutarate + L-tyrosine zwitterion <=> 3-(4-hydroxyphenyl)pyruvate + L-glutamate in the intracellular. L-tyrosine:2-oxoglutarate aminotransferase (EC 2.6.1.1, 2.6.1.5, 2.6.1.57, 2.6.1.9), encoded by APECO1_40 or APECO1_1118 or APECO1_2411.

Genes: APECO1_4298, APECO1_4299, APECO1_4301, APECO1_4300, APECO1_4297, APECO1_4328, APECO1_2620, APECO1_2614, APECO1_4253, APECO1_2430, APECO1_1456, APECO1_4296, APECO1_1052, APECO1_2429, APECO1_2622, APECO1_2540, APECO1_3621, APECO1_1401, APECO1_40, APECO1_1118, APECO1_2411

Subsystem: Ubiquinone and other terpenoid-quinone biosynthesis